Tyrosine metabolism in Homo sapiens
Subsystem of Empty model structure (qLSLab/integrate), a genome-scale metabolic model of Homo sapiens. It holds 4 reactions and 4 genes.
The model file names no subsystems; reactions are grouped by the subsystem or pathway that their identifiers have in BiGG, VMH, KEGG or MetaCyc, so a group may be only a fragment of its pathway.

reaction | equation | compartment | EC | gene rule | PMID
HPPOR | hppc + O2c → CO2c + hgentisc | cytosol | 1.13.11.27 | HPD | -
Homogentisateoxygen 1 2 oxidoreductase  decyclizing | hgentisc + O2c → 4mlacacc + Hc | cytosol | 1.13.11.5 | HGD | -
Maleylacetoacetate isomerase | 4mlacacc → 4fumacacc | cytosol | 5.2.1.2 | GSTZ1 | -
Fumarylacetoacetase | 4fumacacc + H2Oc → acetoacetatec + fumaratec + Hc | cytosol | 3.7.1.2 | FAH | -